Pathway: Chlorocyclohexane and chlorobenzene degradation - Rhodococcus sp. DN22
KEGG pathway rhoo00361
Organism: Rhodococcus sp. DN22 (Prokaryotes > Bacteria > Actinomycetota > Rhodococcus)
Genes are placed on KEGG's reference pathway by orthology. The organism may not use every step.
Only part of this genome's gene assignments is listed here.
Class: Metabolism > Xenobiotics biodegradation and metabolism

[Reactions]
- 2-Chloromaleylacetate => 2-Maleylacetate. 2-Chloromaleylacetate + NADH <=> 2-Maleylacetate + NAD+ + Cl- (R05355, EC 1.3.1.32). Catalysed by maleylacetate reductase: RA302_04230.
- 1,3,4,6-Tetrachloro-1,4-cyclohexadiene => 2,4,5-Trichloro-2,5-cyclohexadiene-1-ol. 1,3,4,6-Tetrachloro-1,4-cyclohexadiene + H2O <=> 2,4,5-Trichloro-2,5-cyclohexadiene-1-ol + Hydrochloric acid (R05369, EC 3.8.1.5). Catalysed by haloalkane dehalogenase: RA302_05805.
- 2,4,5-Trichloro-2,5-cyclohexadiene-1-ol => 2,5-Dichloro-2,5-cyclohexadiene-1,4-diol. 2,4,5-Trichloro-2,5-cyclohexadiene-1-ol + H2O <=> 2,5-Dichloro-2,5-cyclohexadiene-1,4-diol + Hydrochloric acid (R05370, EC 3.8.1.5). Catalysed by haloalkane dehalogenase: RA302_05805.
- 2,5-Dichloro-carboxymethylenebut-2-en-4-olide => 2,5-Dichloro-4-oxohex-2-enedioate. 2,5-Dichloro-carboxymethylenebut-2-en-4-olide + H2O <=> 2,5-Dichloro-4-oxohex-2-enedioate (R06835, EC 3.1.1.45). Catalysed by carboxymethylenebutenolidase: RA302_26575.
- 2,5-Dichloro-4-oxohex-2-enedioate => 2-Chloro-3-oxoadipate. 2,5-Dichloro-4-oxohex-2-enedioate + 2 NADH + 2 H+ <=> 2-Chloro-3-oxoadipate + Hydrochloric acid + 2 NAD+ (R06848, EC 1.3.1.32). Catalysed by maleylacetate reductase: RA302_04230.
- cis-2-Chloro-4-carboxymethylenebut-2-en-1,4-olide => 2-Chloromaleylacetate. cis-2-Chloro-4-carboxymethylenebut-2-en-1,4-olide + H2O <=> 2-Chloromaleylacetate (R05511, EC 3.1.1.45). Catalysed by carboxymethylenebutenolidase: RA302_26575.
- trans-4-Carboxymethylenebut-2-en-4-olide => 2-Maleylacetate. trans-4-Carboxymethylenebut-2-en-4-olide + H2O <=> 2-Maleylacetate (R06838, EC 3.1.1.45). Catalysed by carboxymethylenebutenolidase: RA302_26575.
- 4-Chlorocatechol => 3-Chloro-cis,cis-muconate. 4-Chlorocatechol + Oxygen <=> 3-Chloro-cis,cis-muconate (R04258, EC 1.13.11.1). Catalysed by catechol 1,2-dioxygenase: catA (RA302_26390).
- cis-4-Carboxymethylenebut-2-en-4-olide => 2-Maleylacetate. cis-4-Carboxymethylenebut-2-en-4-olide + H2O <=> 2-Maleylacetate (R03893, EC 3.1.1.45). Catalysed by carboxymethylenebutenolidase: RA302_26575.
- 3-Chloro-cis,cis-muconate => Protoanemonin. 3-Chloro-cis,cis-muconate <=> Protoanemonin + Hydrochloric acid + CO2 (R05390, EC 5.5.1.1). Catalysed by muconate cycloisomerase: RA302_26385.
- Protoanemonin => cis-Acetylacrylate. Protoanemonin + H2O <=> cis-Acetylacrylate (R05510, EC 3.1.1.45). Catalysed by carboxymethylenebutenolidase: RA302_26575.
- beta-1,2,3,4,5,6-Hexachlorocyclohexane => beta-2,3,4,5,6-Pentachlorocyclohexanol. beta-1,2,3,4,5,6-Hexachlorocyclohexane + H2O <=> beta-2,3,4,5,6-Pentachlorocyclohexanol + Hydrochloric acid (R07669, EC 3.8.1.5). Catalysed by haloalkane dehalogenase: RA302_05805.
- beta-2,3,4,5,6-Pentachlorocyclohexanol => beta-2,3,5,6-Tetrachloro-1,4-cyclohexanediol. beta-2,3,4,5,6-Pentachlorocyclohexanol + H2O <=> beta-2,3,5,6-Tetrachloro-1,4-cyclohexanediol + Hydrochloric acid (R07670, EC 3.8.1.5). Catalysed by haloalkane dehalogenase: RA302_05805.
- Tetrachlorocatechol => Tetrachloro-cis,cis-muconate. Tetrachlorocatechol + Oxygen <=> Tetrachloro-cis,cis-muconate (R09134, EC 1.13.11.1). Catalysed by catechol 1,2-dioxygenase: catA.
- 2,3,5-Trichlorodienelactone => 2,3,5-Trichloromaleylacetate. 2,3,5-Trichlorodienelactone + H2O <=> 2,3,5-Trichloromaleylacetate (R09136, EC 3.1.1.45). Catalysed by carboxymethylenebutenolidase: RA302_26575.
- 2,3,5-Trichloromaleylacetate => 2,4-Dichloro-3-oxoadipate. 2,3,5-Trichloromaleylacetate + 2 NADH + 2 H+ <=> 2,4-Dichloro-3-oxoadipate + 2 NAD+ + Hydrochloric acid (R09137, EC 1.3.1.32). Catalysed by maleylacetate reductase: RA302_04230.
- 2,3,5-Trichloromaleylacetate => 2,4-Dichloro-3-oxoadipate. 2,3,5-Trichloromaleylacetate + 2 NADPH + 2 H+ <=> 2,4-Dichloro-3-oxoadipate + 2 NADP+ + Hydrochloric acid (R09138, EC 1.3.1.32). Catalysed by maleylacetate reductase: RA302_04230.
